One subsystem of AGORA2 Capnocytophaga sp oral taxon 336 str F0502, a genome-scale metabolic model of Capnocytophaga sp oral taxon 336 str F0502, version 2.01: 12 reactions and 14 genes.

1. Carbamoyl-Phosphate Synthase (Glutamine-Hydrolysing), EC 6.3.5.5
   2 ATP + L-glutamine + H2O + Bicarbonate => 2 ADP + Carbamoyl phosphate + L-glutamate + 2 H+ + phosphate  (cytosol)
   Genes: HMPREF1528_RS09795 and HMPREF1528_RS06365

2. aspartate carbamoyltransferase, EC 2.1.3.2
   L-aspartate + Carbamoyl phosphate => N-Carbamoyl-L-aspartate + H+ + phosphate  (cytosol)
   Genes: HMPREF1528_RS10780

3. Dihydroorotase, EC 3.5.2.3
   (S)-dihydroorotate + H2O <=> N-Carbamoyl-L-aspartate + H+  (cytosol)
   Genes: HMPREF1528_RS00135 or HMPREF1528_RS07340

4. CTP Synthase (Glutamine), EC 6.3.4.2
   ATP + L-glutamine + H2O + UTP => ADP + CTP + L-glutamate + 2 H+ + phosphate  (cytosol)
   Genes: HMPREF1528_RS07005

5. dihydoorotic acid dehydrogenase (quinone8), EC 1.3.5.2
   (S)-dihydroorotate + Ubiquinone-8 => Orotate + Ubiquinol-8  (cytosol)
   Genes: HMPREF1528_RS08230

6. Orotidine-5-phosphate pyrophosphate phosphoribosyltransferase, EC 2.4.2.10
   Orotate + 5-Phospho-alpha-D-ribose 1-diphosphate => Orotidine 5-phosphate + Diphosphate  (cytosol)
   Genes: HMPREF1528_RS04695

7. Orotidine-5-Phosphate Decarboxylase, EC 4.1.1.23
   H+ + Orotidine 5-phosphate => CO2 + UMP  (cytosol)
   Genes: HMPREF1528_RS09290

8. dihydroorotic acid (menaquinone-8), EC 1.3.5.2
   (S)-dihydroorotate + Menaquinone 8 => Menaquinol 8 + Orotate  (cytosol)
   Genes: HMPREF1528_RS08230

9. Uridine Kinase (ATP:Uridine), EC 2.7.1.213, 2.7.1.48
   ATP + Uridine => ADP + H+ + UMP  (cytosol)
   Genes: HMPREF1528_RS09050

10. uridine kinase (GTP:Uridine), EC 2.7.1.48
   GTP + Uridine => GDP + H+ + UMP  (cytosol)
   Genes: HMPREF1528_RS09050

11. uridine kinase (ITP:Uridine), EC 2.7.1.48
   ITP(3-) + Uridine => H+ + IDP(3-) + UMP  (cytosol)
   Genes: HMPREF1528_RS09050

12. yUMP synthetase, EC 4.2.1.70
   alpha-D-Ribose 5-phosphate + uracil <=> H2O + Pseudouridine 5-phosphate  (cytosol)
   Genes: (HMPREF1528_RS09475 and HMPREF1528_RS09275) or (unknown gene and HMPREF1528_RS12195 and unknown genes and HMPREF1528_RS11680)

Subsystem: Pyrimidine synthesis